One subsystem of Path2Models BMID000000140234, a genome-scale metabolic model of Variovorax paradoxus (strain S110): 2 reactions and 7 genes.
The model assigns no subsystems; reactions are grouped by the KEGG pathway of their KEGG reaction, so a group may be only a fragment of its pathway. Arrows are two-way because the pipeline did not curate directions.

1. L-tyrosine:2-oxoglutarate aminotransferase, EC 2.6.1.1, 2.6.1.5, 2.6.1.57, 2.6.1.9
   2-oxoglutarate + L-tyrosine zwitterion <=> 3-(4-hydroxyphenyl)pyruvate + L-glutamate  (intracellular)
   Genes: Vapar_0312 or Vapar_5800 or Vapar_6360 or Vapar_1167 or Vapar_1479 or Vapar_2556 or Vapar_2139

2. L-Tyrosine:oxygen oxidoreductase (deaminating), EC 1.4.3.2
   H(+) + H2O + dioxygen + L-tyrosine zwitterion <=> H(+) + NH4(+) + 3-(4-hydroxyphenyl)pyruvate + hydrogen peroxide  (intracellular)
   Genes: Vapar_0312 or Vapar_1167 or Vapar_1479 or Vapar_2139 or Vapar_2556 or Vapar_5800 or Vapar_6360

Genes: Vapar_0312, Vapar_5800, Vapar_6360, Vapar_1167, Vapar_1479, Vapar_2556, Vapar_2139

Subsystem: Isoquinoline alkaloid biosynthesis